AGORA2 Enterococcus gilvus CR1: Glutamate metabolism
Organism: Enterococcus gilvus CR1
6 reactions and 8 genes.

reaction | equation | compartment | EC | gene rule | PMID
ALATA_D: D-alanine transaminase | 2-Oxoglutarate + D-alanine ⇌ D-Glutamate + Pyruvate | cytosol | 2.6.1.21 | dat [EGCR1_RS02425] | -
GLUR: glutamate racemase | D-Glutamate ⇌ L-glutamate | cytosol | 5.1.1.3 | racE [EGCR1_RS05150] | -
GLNS: Glutamine Synthetase | ATP + L-glutamate + Ammonium → ADP + L-glutamine + H+ + phosphate | cytosol | 6.3.1.2 | glnA [EGCR1_RS03390] | -
GLUOX: L-Glutamate:NADP+ oxidoreductase (transaminating) | 2 L-glutamate + NADP+ ⇌ 2-Oxoglutarate + L-glutamine + H+ + NADPH | cytosol | 1.4.1.13 | (EGCR1_RS08215 or gltA [EGCR1_RS05740]) and gltB [EGCR1_RS08220] | -
GLUDy: glutamate dehydrogenase (NADP) | L-glutamate + H2O + NADP+ ⇌ 2-Oxoglutarate + H+ + NADPH + Ammonium | cytosol | 1.4.1.4 | gdhA [EGCR1_RS06620] | -
GLUDC: Glutamate Decarboxylase | L-glutamate + H+ → 4-Aminobutanoate + CO2 | cytosol | 4.1.1.15 | gad [EGCR1_RS15690] or gad [EGCR1_RS16570] | -